One subsystem of filtered-Reactions.tbl (DriesClose/Validation-PaRMMoSaHN), a genome-scale metabolic model of an organism or community that the file does not name: 17 reactions and 4 genes.

- NAD + Ethanol <-> H+ + NADH + Acetaldehyde in the cytosol. Ethanol:NAD+ oxidoreductase (EC 1.1.1.1), encoded by NOEMGP_11310 or NOEMGP_12045. KEGG R00754; MetaNetX MNXR95725.
- NAD + Glycerol <-> H+ + NADH + D-Glyceraldehyde in the cytosol. Glycerol:NAD+ oxidoreductase (EC 1.1.1.1), encoded by NOEMGP_11310 or NOEMGP_12045. KEGG R01036; MetaNetX MNXR95709.
- NAD + Retinol <-> H+ + NADH + Retinal in the cytosol. Retinol:NAD+ oxidoreductase (EC 1.1.1.1), encoded by NOEMGP_11310 or NOEMGP_12045. KEGG R02124; MetaNetX MNXR103439.
- H+ + NADH + Propanal <-> NAD + Optal in the cytosol. Propane-1,3-diol:NAD+ 1-oxidoreductase (EC 1.1.1.1), encoded by NOEMGP_07960 or NOEMGP_11310 or NOEMGP_12045 or NOEMGP_14250. KEGG R02377; MetaNetX MNXR95727.
- NAD + 2-phenylethanol <-> H+ + NADH + alpha-Tolualdehyde in the cytosol. Phenylethylalcohol:NAD+ oxidoreductase (EC 1.1.1.1), encoded by NOEMGP_11310 or NOEMGP_12045. KEGG R02611; MetaNetX MNXR95722.
- NAD + Tyrosol <-> H+ + NADH + 4-Hydroxyphenylacetaldehyde in the cytosol. 4-Hydroxyphenylethanol:NAD+ oxidoreductase (EC 1.1.1.1), encoded by NOEMGP_11310 or NOEMGP_12045. KEGG R04304; MetaNetX MNXR108795.
- NAD + 5beta-Cholestane-3alpha,7alpha,26-triol <-> H+ + NADH + 3alpha,7alpha-Dihydroxy-5beta-cholestan-26-al in the cytosol. rxn03282 (EC 1.1.1.1), encoded by NOEMGP_11310 or NOEMGP_12045. KEGG R04805; MetaNetX MNXR109129.
- NAD + 3,4-Dihydroxyphenylethyleneglycol <-> H+ + NADH + 3,4-Dihydroxymandelaldehyde in the cytosol. 3,4-Dihydroxyphenylethyleneglycol:NAD+ oxidoreductase (EC 1.1.1.1), encoded by NOEMGP_11310 or NOEMGP_12045. KEGG R04880; MetaNetX MNXR94833.
- NAD + Isoamyl alcohol <-> H+ + NADH + 3-Methylbutanal in the cytosol. 3-Methylbutanol:NAD(P) oxidoreductase (EC 1.1.1.1), encoded by NOEMGP_11310 or NOEMGP_12045. MetaNetX MNXR95720.
- NAD + 1-Naphthalenemethanol <-> H+ + NADH + 1-Naphthaldehyde in the cytosol. 1-hydroxymethylnaphthalene:NAD+ oxidoreductase (EC 1.1.1.1), encoded by NOEMGP_11310 or NOEMGP_12045. KEGG R06917; MetaNetX MNXR110642.
- NAD + (2-Naphthyl)methanol <-> H+ + NADH + 2-Naphthaldehyde in the cytosol. (2-naphthyl)methanol:NAD+ oxidoreductase (EC 1.1.1.1), encoded by NOEMGP_11310 or NOEMGP_12045. KEGG R06927; MetaNetX MNXR110652.
- H+ + NADH + Chloral hydrate -> H2O + NAD + Trichloroethanol in the cytosol. Trichloroethanol:NAD+ oxidoreductase (EC 1.1.1.1), encoded by NOEMGP_11310 or NOEMGP_12045. KEGG R07105; MetaNetX MNXR110813.
- H+ + NADH + Aldophosphamide <-> NAD + Alcophosphamide in the cytosol. alcophosphamide:NAD+ oxidoreductase (EC 1.1.1.1), encoded by NOEMGP_11310 or NOEMGP_12045. KEGG R08281; MetaNetX MNXR111836.
- NAD + 2-Phenyl-1,3-propanediol monocarbamate <-> H+ + NADH + 3-Carbamoyl-2-phenylpropionaldehyde in the cytosol. 2-phenyl-1,3-propanediol monocarbamate:NAD+ oxidoreductase (EC 1.1.1.1), encoded by NOEMGP_11310 or NOEMGP_12045. KEGG R08306; MetaNetX MNXR111858.
- NAD + 4-Hydroxy-5-phenyltetrahydro-1,3-oxazin-2-one <-> H+ + NADH + 5-Phenyl-1,3-oxazinane-2,4-dione in the cytosol. 4-hydroxy-5-phenyltetrahydro-1,3-oxazin-2-one:NAD+ oxidoreductase (EC 1.1.1.1), encoded by NOEMGP_11310 or NOEMGP_12045. KEGG R08310; MetaNetX MNXR111862.
- NAD + trans-3-Chloro-2-propene-1-ol <-> H+ + NADH + 3-Chloroallyl aldehyde in the cytosol. trans-3-Chloro-2-propene-1-ol:NAD+ oxidoreductase (EC 1.1.1.1), encoded by NOEMGP_11310 or NOEMGP_12045. KEGG R05233; MetaNetX MNXR109409.
- NAD + cis-3-Chloro-2-propene-1-ol <-> H+ + NADH + cis-3-Chloroallyl aldehyde in the cytosol. cis-3-Chloro-2-propene-1-ol:NAD+ oxidoreductase (EC 1.1.1.1), encoded by NOEMGP_11310 or NOEMGP_12045. KEGG R05234; MetaNetX MNXR109410.

Subsystem: acetaldehyde biosynthesis I